Fructose and mannose metabolism in Acinetobacter baumannii strain 470.1405
Subsystem of iCN718 strain model 470.1405, a genome-scale metabolic model of Acinetobacter baumannii strain 470.1405. It holds 6 reactions and 16 genes.

1. Fructose-1-phosphate kinase, EC 2.7.1.56
   ATP C10H12N5O13P3 + D-Fructose 1-phosphate => ADP C10H12N5O10P2 + D-Fructose 1,6-bisphosphate + H+  (cytosol)
   Genes: ABAYE1613

2. D Fructose 1 phosphate D glyceraldehyde 3 phosphate lyase, EC 4.1.2.13
   D-Fructose 1-phosphate => Dihydroxyacetone phosphate + D-Glyceraldehyde  (cytosol)
   Genes: ABAYE2088

3. L-fuculose 1-phosphate aldolase, EC 4.1.2.17
   L-Fuculose 1-phosphate <=> Dihydroxyacetone phosphate + L-Lactaldehyde  (cytosol)
   Genes: ABAYE3670

4. Phosphomannomutase, EC 5.4.2.8
   D-Mannose 1-phosphate <=> D-Mannose 6-phosphate  (cytosol)
   Genes: ABAYE2928 or ABAYE3800

5. Mannose-6-phosphate isomerase, EC 5.3.1.8
   D-Mannose 6-phosphate <=> D-Fructose 6-phosphate  (cytosol)

6. L-sorbosone dehydrogenase
   NADP+ + D-Sorbitol 6-phosphate <=> H+ + NADPH + Sorbose 1-phosphate  (cytosol)
   Genes: ABAYE0043 or ABAYE0109 or ABAYE0479 or ABAYE1356 or ABAYE2589 or ABAYE2607 or ABAYE2613 or ABAYE2618 or ABAYE2845 or ABAYE3187 or ABAYE3378